UTP and CTP de novo biosynthesis in an organism or community that the file does not name
Subsystem of SRR22360821_bin.11 (ParkinsonLab/Chicken_microbiome), a genome-scale metabolic model of an organism or community that the file does not name. It holds 5 reactions and 2 genes.

1. ATP:UMP phosphotransferase, EC 2.7.4.22, 2.7.4.14, 2.7.4.5
   H+ + ATP + UMP <-> ADP + UDP  (cytosol)
   Genes: k141_14098_2144_1479

2. ATP:CMP phosphotransferase, EC 2.7.4.22, 2.7.4.14, 2.7.4.5
   H+ + ATP + CMP -> ADP + CDP  (cytosol)
   Genes: k141_14098_2144_1479

3. UTP:ammonia ligase(ADP-forming), EC 6.3.4.2
   ATP + NH3 + UTP -> 2 H+ + ADP + Phosphate + CTP  (cytosol)
   Genes: k141_81090_1_1185

4. UTP:L-glutamine amido-ligase (ADP-forming), EC 6.3.4.2
   H2O + ATP + L-Glutamine + UTP -> 2 H+ + ADP + L-Glutamate + Phosphate + CTP  (cytosol)
   Genes: k141_81090_1_1185

5. ATP:dCMP phosphotransferase, EC 2.7.4.22, 2.7.4.14, 2.7.4.5
   H+ + ATP + dCMP <-> ADP + dCDP  (cytosol)
   Genes: k141_14098_2144_1479

Genes: k141_14098_2144_1479, k141_81090_1_1185